iJSPpropionicus (Fxe/biomodels): Membrane Lipid Metabolism
Organism: an organism or community that the file does not name
15 reactions and 6 genes.
The model file names no subsystems; reactions are grouped by the subsystem or pathway that their identifiers have in BiGG, VMH, KEGG or MetaCyc, so a group may be only a fragment of its pathway.

reaction | equation | compartment | EC | gene rule | PMID
ACCOAC: acetyl-CoA carboxylase | Acetyl-CoA + ATP C10H12N5O13P3 + Bicarbonate → ADP C10H12N5O10P2 + H+ + Malonyl CoA C24H33N7O19P3S + Phosphate | several | 6.4.1.2 | (Ppro_2059 and Ppro_1247) or Ppro_2016 or Ppro_2017 | -
C120SN: Fatty acid biosynthesis (n-C12:0) | Acetoacetyl-ACP + 14 H+ + 4 Malonyl-[acyl-carrier protein] + 10 NADPH → 4 ACP + 4 CO2 + Dodecanoyl-ACP (n-C12:0ACP) + 5 H2O + 10 NADP+ | several | - | Ppro_1041 | -
C140SN: Fatty acid biosynthesis (n-C14:0) | Acetoacetyl-ACP + 17 H+ + 5 Malonyl-[acyl-carrier protein] + 12 NADPH → 5 ACP + 5 CO2 + 6 H2O + Myristoyl-ACP (n-C14:0ACP) + 12 NADP+ | several | - | Ppro_1041 | -
C141SN: Fatty acid biosynthesis (n-C14:1) | Acetoacetyl-ACP + 16 H+ + 5 Malonyl-[acyl-carrier protein] + 11 NADPH → 5 ACP + 5 CO2 + 6 H2O + 11 NADP+ + Cis-tetradec-7-enoyl-[acyl-carrier protein] (n-C14:1) | several | - | Ppro_1041 | -
C160SN: Fatty acid biosynthesis (n-C16:0) | Acetoacetyl-ACP + 20 H+ + 6 Malonyl-[acyl-carrier protein] + 14 NADPH → 6 ACP + 6 CO2 + 7 H2O + 14 NADP+ + Palmitoyl-ACP (n-C16:0ACP) | several | - | Ppro_1041 | -
C161SN: Fatty acid biosynthesis (n-C16:1) | Acetoacetyl-ACP + 19 H+ + 6 Malonyl-[acyl-carrier protein] + 13 NADPH → 6 ACP + 6 CO2 + 7 H2O + Cis-hexadec-9-enoyl-[acyl-carrier protein] (n-C16:1) + 13 NADP+ | several | - | Ppro_1041 | -
C181SN: Fatty acid biosynthesis (n-C18:1) | Acetoacetyl-ACP + 22 H+ + 7 Malonyl-[acyl-carrier protein] + 15 NADPH → 7 ACP + 7 CO2 + 8 H2O + 15 NADP+ + Cis-octadec-11-enoyl-[acyl-carrier protein] (n-C18:1) | several | - | Ppro_1041 | -
ECOAH1: 3-hydroxyacyl-CoA dehydratase (3-hydroxybutanoyl-CoA) | S 3 Hydroxybutyryl CoA C25H38N7O18P3S ⇌ Crotonoyl-CoA + H2O | several | 4.2.1.150, 4.2.1.17, 4.2.1.55 | Ppro_0310 | -
ECOAH2: 3-hydroxyacyl-CoA dehydratase (3-hydroxyhexanoyl-CoA) | (S)-3-Hydroxyhexanoyl-CoA ⇌ H2O + Trans-Hex-2-enoyl-CoA | several | 4.2.1.17, 4.2.1.74 | Ppro_0310 | -
ECOAH3: 3-hydroxyacyl-CoA dehydratase (3-hydroxyoctanoyl-CoA) | (S)-3-Hydroxyoctanoyl-CoA ⇌ H2O + Trans-Oct-2-enoyl-CoA | several | 4.2.1.17, 4.2.1.74 | Ppro_0310 | -
ECOAH4: 3-hydroxyacyl-CoA dehydratase (3-hydroxydecanoyl-CoA) | (S)-3-Hydroxydecanoyl-CoA ⇌ Trans-Dec-2-enoyl-CoA + H2O | several | 4.2.1.17, 4.2.1.74 | Ppro_0310 | -
ECOAH5: 3-hydroxyacyl-CoA dehydratase (3-hydroxydodecanoyl-CoA) | (S)-3-Hydroxydodecanoyl-CoA ⇌ H2O + trans-dd2coa | several | 4.2.1.17, 4.2.1.74 | Ppro_0310 | -
ECOAH6: 3-hydroxyacyl-CoA dehydratase (3-hydroxytetradecanoyl-CoA) | (S)-3-Hydroxytetradecanoyl-CoA ⇌ H2O + Trans-Tetradec-2-enoyl-CoA | several | 4.2.1.17, 4.2.1.74 | Ppro_0310 | -
ECOAH7: 3-hydroxyacyl-CoA dehydratase (3-hydroxyhexadecanoyl-CoA) | (S)-3-Hydroxyhexadecanoyl-CoA ⇌ H2O + Trans-Hexadec-2-enoyl-CoA | several | 4.2.1.17, 4.2.1.74 | Ppro_0310 | -
MACPD: Malonyl-ACP decarboxylase | H+ + Malonyl-[acyl-carrier protein] → Acetyl-ACP + CO2 | several | 2.3.1, 4.1.1.87 | Ppro_1041 | -